One subsystem of Published model STM_v1_0, a genome-scale metabolic model of Salmonella enterica subsp. enterica serovar Typhimurium str. LT2: 2 reactions and 5 genes.
The model file names no subsystems; reactions are grouped by the subsystem or pathway that their identifiers have in BiGG, VMH, KEGG or MetaCyc, so a group may be only a fragment of its pathway.

- 2 H + 2 Superoxide-anion -> Hydrogen-peroxide + O2 in the cytosol. superoxide dismutase (EC 1.15.1.1), encoded by sodA [STM4055] or sodB [STM1431]. Closed in the default model.
- 2 Hydrogen-peroxide -> 2 H2O + O2 in the cytosol. catalase (EC 1.11.1.21, 1.11.1.6), encoded by katE [STM1318] or katG [STM4106] or STM1731. Closed in the default model.

Subsystem: ROS Detoxification